Glycerophospholipid metabolism in Acinetobacter baumannii IS 116 (part 1 of 2)
Subsystem of AGORA2 Acinetobacter baumannii IS 116, a genome-scale metabolic model of Acinetobacter baumannii IS 116, version 2.01. It holds 182 reactions and 24 genes.

1. 14-methyl-hexa-decanoyl-ACP[acyl-carrier-protein] transferase, EC 2.3.1.180
   14-methyl-hexa-decanoyl-ACP + CoA ⇌ acyl carrier protein + fa12coa,Anteiso-C17:0 CoA Anteisoheptadecanoyl-CoA  (cytosol)
   Genes: ACINIS116_RS20120 or ACINIS116_RS21440

2. 2-methylbutanoyl-CoA[acyl-carrier-protein] transferase, EC 2.3.1.180
   2-methylbutanoyl-CoA(4-) + acyl carrier protein ⇌ 2-methylbutanoyl-ACP,2-methylbutyryl-ACP + CoA  (cytosol)
   Genes: ACINIS116_RS20120 or ACINIS116_RS21440

3. 12-methyl-tetra-decanoyl-ACP[acyl-carrier-protein] transferase, EC 2.3.1.180
   12-methyl-tetra-decanoyl-ACP + CoA ⇌ acyl carrier protein + fa4coa,Anteiso-C15:0 CoA Anteisopentadecanoyl-CoA  (cytosol)
   Genes: ACINIS116_RS21440 or ACINIS116_RS20120

4. 2-methylpropionyl-CoA[acyl-carrier-protein] transferase, EC 2.3.1.180
   acyl carrier protein + isobutyryl-CoA(4-) ⇌ 2-methylpropionyl-ACP,isobutyryl-ACP + CoA  (cytosol)
   Genes: ACINIS116_RS20120 or ACINIS116_RS21440

5. 14-methyl-pentadecanoyl-ACP[acyl-carrier-protein] transferase, EC 2.3.1.180
   14-methyl-pentadecanoyl-ACP + CoA ⇌ acyl carrier protein + fa6coa,Iso-C16:0 CoA Isohexadecanoyl-CoA  (cytosol)
   Genes: ACINIS116_RS20120 or ACINIS116_RS21440

6. 15-methyl-hexa-decanoyl-ACP[acyl-carrier-protein] transferase, EC 2.3.1.180
   15-methyl-hexa-decanoyl-ACP + CoA ⇌ acyl carrier protein + fa11coa, Iso-C17:0 CoA Isoheptadecanoyl-CoA  (cytosol)
   Genes: ACINIS116_RS21440 or ACINIS116_RS20120

7. 13-methyl-tetra-decanoyl-ACP[acyl-carrier-protein] transferase, EC 2.3.1.180
   13-methyl-tetra-decanoyl-ACP + CoA ⇌ acyl carrier protein + fa3coa,Iso-C15:0 CoA Isopentadecanoyl-CoA  (cytosol)
   Genes: ACINIS116_RS20120 or ACINIS116_RS21440

8. 12-methyl-tridecanoyl-ACP[acyl-carrier-protein] transferase, EC 2.3.1.180
   12-methyl-tridecanoyl-ACP + CoA ⇌ acyl carrier protein + fa1coa,Iso-C14:0 CoA Isotetradecanoyl-CoA  (cytosol)
   Genes: ACINIS116_RS20120 or ACINIS116_RS21440

9. 3-methylbutanoyl-CoA[acyl-carrier-protein] transferase, EC 2.3.1.180
   acyl carrier protein + Isovaleryl-CoA ⇌ 3-methylbutanoyl-ACP,isovaleryl-ACP + CoA  (cytosol)
   Genes: ACINIS116_RS20120 or ACINIS116_RS21440

10. hexadecanoyl-ACP[acyl-carrier-protein] transferase, EC 2.3.1.180
   CoA + Palmitoyl-ACP (n-C16:0ACP) ⇌ acyl carrier protein + Palmitoyl-CoA (n-C16:0CoA)  (cytosol)
   Genes: ACINIS116_RS20120 or ACINIS116_RS21440

11. stearyl-ACP[acyl-carrier-protein] transferase, EC 2.3.1.180
   CoA + Octadecanoyl-ACP (n-C18:0ACP) ⇌ acyl carrier protein + Stearoyl-CoA (n-C18:0CoA)  (cytosol)
   Genes: ACINIS116_RS20120 or ACINIS116_RS21440

12. tetradecanoyl-ACP[acyl-carrier-protein] transferase, EC 2.3.1.180
   CoA + Myristoyl-ACP (n-C14:0ACP) ⇌ acyl carrier protein + Tetradecanoyl-CoA (n-C14:0CoA)  (cytosol)
   Genes: ACINIS116_RS21440 or ACINIS116_RS20120

13. myristoyl-1-acylglycerol-3-phosphate O-acyltransferase, EC 2.3.1.51
   1-tetradecanoyl-sn-glycerol 3-phosphate + Tetradecanoyl-CoA (n-C14:0CoA) → CoA + 1,2-ditetradecanoyl-sn-glycerol 3-phosphate  (cytosol)
   Genes: ACINIS116_RS17750 or ACINIS116_RS12580

14. CDP-diacylglycerol synthetase (n-C14:0), EC 2.7.7.41
   CTP + H+ + 1,2-ditetradecanoyl-sn-glycerol 3-phosphate → CDP-1,2-ditetradecanoylglycerol + Diphosphate  (cytosol)
   Genes: ACINIS116_RS13125

15. Phosphatidylglycerol synthase (n-C14:0), EC 2.7.8.5
   CDP-1,2-ditetradecanoylglycerol + Glycerol 3-phosphate → CMP + H+ + Phosphatidylglycerophosphate (ditetradecanoyl, n-C14:0)  (cytosol)
   Genes: ACINIS116_RS17930

16. phosphatidylglycerol phosphate phosphatase (n-C14:0), EC 3.1.3.27
   H2O + Phosphatidylglycerophosphate (ditetradecanoyl, n-C14:0) → Phosphatidylglycerol (ditetradecanoyl, n-C14:0) + phosphate  (cytosol)
   Genes: ACINIS116_RS0103970

17. myristoyl-cardiolipin synthase, EC 2.7.8.-
   2 Phosphatidylglycerol (ditetradecanoyl, n-C14:0) ⇌ cardiolipin (tetratetradecanoyl, n-C14:0) + Glycerol  (cytosol)
   Genes: ACINIS116_RS12575 or ACINIS116_RS11015

18. palmitoyl-cardiolipin synthase, EC 2.7.8.-
   2 Phosphatidylglycerol (dihexadecanoyl, n-C16:0) ⇌ cardiolipin (tetrahexadecanoyl, n-C16:0) + Glycerol  (cytosol)
   Genes: ACINIS116_RS12575 or ACINIS116_RS11015

19. stearoyl-cardiolipin synthase, EC 2.7.8.-
   2 Phosphatidylglycerol (dioctadecanoyl, n-C18:0) ⇌ cardiolipin (tetraoctadecanoyl, n-C18:0) + Glycerol  (cytosol)
   Genes: ACINIS116_RS11015 or ACINIS116_RS12575

20. anteisopentadecanoyl-cardiolipin synthase, EC 2.7.8.-
   2 Phosphatidylglycerol (12-methyl-tetradecanoyl, anteiso-C15) ⇌ cardiolipin (12-methyl-tetradecanoyl, anteiso-C15) + Glycerol  (cytosol)
   Genes: ACINIS116_RS12575 or ACINIS116_RS11015

21. anteisoheptadecanoyl-cardiolipin synthase, EC 2.7.8.-
   2 Phosphatidylglycerol (14-methyl-hexadecanoyl, anteiso-C17) ⇌ cardiolipin (14-methyl-hexadecanoyl, anteiso-C17) + Glycerol  (cytosol)
   Genes: ACINIS116_RS11015 or ACINIS116_RS12575

22. isotetradecanoyl-cardiolipin synthase, EC 2.7.8.-
   2 Phosphatidylglycerol (12-methyltridecanoyl, iso-C14) ⇌ cardiolipin (12-methyl-tridecanoyl, iso-C14) + Glycerol  (cytosol)
   Genes: ACINIS116_RS12575 or ACINIS116_RS11015

23. isopentadecanoyl-cardiolipin synthase, EC 2.7.8.-
   2 Phosphatidylglycerol (13-methyltetradecanoyl, iso-C15) ⇌ cardiolipin (13-methyl-tetradecanoyl, iso-C15) + Glycerol  (cytosol)
   Genes: ACINIS116_RS11015 or ACINIS116_RS12575

24. isohexadecanoyl-cardiolipin synthase, EC 2.7.8.-
   2 Phosphatidylglycerol (14-methylpentadecanoyl, iso-C16) ⇌ cardiolipin (14-methyl-pentadecanoyl, iso-C16) + Glycerol  (cytosol)
   Genes: ACINIS116_RS11015 or ACINIS116_RS12575

25. isoheptadecanoyl-cardiolipin synthase, EC 2.7.8.-
   2 Phosphatidylglycerol (15-methyl-hexadecanoyl, iso-C17) ⇌ cardiolipin (15-methyl-hexadecanoyl, iso-C17) + Glycerol  (cytosol)
   Genes: ACINIS116_RS12575 or ACINIS116_RS11015

26. Glycerol Kinase, EC 2.7.1.30
   ATP + Glycerol → ADP + Glycerol 3-phosphate + H+  (cytosol)
   Genes: ACINIS116_RS06120

27. glycerol-3-phosphate acyltransferase (C12:0), EC 2.3.1.15
   Dodecanoyl-ACP (n-C12:0ACP) + Glycerol 3-phosphate → 1-acyl-sn-glycerol 3-phosphate(2-) + acyl carrier protein  (cytosol)
   Genes: ACINIS116_RS07330

28. 1-tetradecanoyl-sn-glycerol 3-phosphate O-acyltransferase (n-C12:0), EC 2.3.1.51
   1-acyl-sn-glycerol 3-phosphate(2-) + Dodecanoyl-ACP (n-C12:0ACP) → acyl carrier protein + 1,2-didodecanoyl-sn-glycerol 3-phosphate  (cytosol)
   Genes: ACINIS116_RS12580 or ACINIS116_RS17750

29. CDP-diacylglycerol synthetase (n-C12:0), EC 2.7.7.41
   CTP + H+ + 1,2-didodecanoyl-sn-glycerol 3-phosphate → CDP-1,2-didodecanoylglycerol + Diphosphate  (cytosol)
   Genes: ACINIS116_RS13125

30. Phosphatidylglycerol synthase (n-C12:0), EC 2.7.8.5
   CDP-1,2-didodecanoylglycerol + Glycerol 3-phosphate → CMP + H+ + Phosphatidylglycerophosphate (didodecanoyl, n-C12:0)  (cytosol)
   Genes: ACINIS116_RS17930

31. phosphatidylglycerol phosphate phosphatase (n-C14:0), EC 3.1.3.27
   H2O + Phosphatidylglycerophosphate (didodecanoyl, n-C12:0) → Phosphatidylglycerol (didodecanoyl, n-C12:0) + phosphate  (cytosol)
   Genes: ACINIS116_RS0103970

32. Phosphatidylserine syntase (n-C12:0), EC 2.7.8.8
   CDP-1,2-didodecanoylglycerol + L-serine → CMP + H+ + phosphatidylserine (didodecanoyl, n-C12:0)  (cytosol)
   Genes: ACINIS116_RS06950

33. Phosphatidylserine decarboxylase (n-C12:0), EC 4.1.1.65
   H+ + phosphatidylserine (didodecanoyl, n-C12:0) → CO2 + phosphatidylethanolamine (didodecanoyl, n-C12:0)  (cytosol)
   Genes: ACINIS116_RS08770

34. Lysophospholipase L1 (2-acylglycerophosphotidate, n-C12:0), EC 3.1.1.5
   1-acyl-sn-glycerol 3-phosphate(2-) + H2O → laurate + Glycerol 3-phosphate + H+  (cytosol)
   Genes: ACINIS116_RS13365 or ACINIS116_RS14715 or ACINIS116_RS13645 or ACINIS116_RS15210

35. glycerol-3-phosphate acyltransferase (C14:0), EC 2.3.1.15
   Glycerol 3-phosphate + Myristoyl-ACP (n-C14:0ACP) → 1-tetradecanoyl-sn-glycerol 3-phosphate + acyl carrier protein  (cytosol)
   Genes: ACINIS116_RS07330

36. 1-tetradecanoyl-sn-glycerol 3-phosphate O-acyltransferase (n-C14:0), EC 2.3.1.51
   1-tetradecanoyl-sn-glycerol 3-phosphate + Myristoyl-ACP (n-C14:0ACP) → acyl carrier protein + 1,2-ditetradecanoyl-sn-glycerol 3-phosphate  (cytosol)
   Genes: ACINIS116_RS12580 or ACINIS116_RS17750

37. Lysophospholipase L1 (2-acylglycerophosphotidate, n-C14:0), EC 3.1.1.5
   1-tetradecanoyl-sn-glycerol 3-phosphate + H2O → Glycerol 3-phosphate + H+ + tetradecanoate (n-C14:0)  (cytosol)
   Genes: ACINIS116_RS13645 or ACINIS116_RS14715 or ACINIS116_RS13365 or ACINIS116_RS15210

38. glycerol-3-phosphate acyltransferase (C14:1), EC 2.3.1.15
   Glycerol 3-phosphate + cis-tetradec-7-enoyl-[acyl-carrier protein] (n-C14:1) → 1-tetradec-7-enoyl-sn-glycerol 3-phosphate + acyl carrier protein  (cytosol)
   Genes: ACINIS116_RS07330

39. 1-tetradec-7-enoyl-sn-glycerol 3-phosphate O-acyltransferase (n-C14:1), EC 2.3.1.51
   1-tetradec-7-enoyl-sn-glycerol 3-phosphate + cis-tetradec-7-enoyl-[acyl-carrier protein] (n-C14:1) → acyl carrier protein + 1,2-ditetradec-7-enoyl-sn-glycerol 3-phosphate  (cytosol)
   Genes: ACINIS116_RS12580 or ACINIS116_RS17750

40. CDP-diacylglycerol synthetase (n-C14:1), EC 2.7.7.41
   CTP + H+ + 1,2-ditetradec-7-enoyl-sn-glycerol 3-phosphate → CDP-1,2-ditetradec-7-enoylglycerol + Diphosphate  (cytosol)
   Genes: ACINIS116_RS13125

41. Phosphatidylglycerol synthase (n-C14:1), EC 2.7.8.5
   CDP-1,2-ditetradec-7-enoylglycerol + Glycerol 3-phosphate → CMP + H+ + Phosphatidylglycerophosphate (ditetradec-7-enoyl, n-C14:1)  (cytosol)
   Genes: ACINIS116_RS17930

42. phosphatidylglycerol phosphate phosphatase (n-C14:1), EC 3.1.3.27
   H2O + Phosphatidylglycerophosphate (ditetradec-7-enoyl, n-C14:1) → Phosphatidylglycerol (ditetradec-7-enoyl, n-C14:1) + phosphate  (cytosol)
   Genes: ACINIS116_RS0103970

43. Phosphatidylserine syntase (n-C14:1), EC 2.7.8.8
   CDP-1,2-ditetradec-7-enoylglycerol + L-serine → CMP + H+ + phosphatidylserine (ditetradec-7-enoyl, n-C14:1)  (cytosol)
   Genes: ACINIS116_RS06950

44. Phosphatidylserine decarboxylase (n-C14:1), EC 4.1.1.65
   H+ + phosphatidylserine (ditetradec-7-enoyl, n-C14:1) → CO2 + phosphatidylethanolamine (ditetradec-7-enoyl, n-C14:1)  (cytosol)
   Genes: ACINIS116_RS08770

45. Lysophospholipase L1 (2-acylglycerophosphotidate, n-C14:1), EC 3.1.1.5
   1-tetradec-7-enoyl-sn-glycerol 3-phosphate + H2O → Glycerol 3-phosphate + H+ + tetradecenoate (n-C14:1)  (cytosol)
   Genes: ACINIS116_RS15210 or ACINIS116_RS13365 or ACINIS116_RS14715 or ACINIS116_RS13645

46. glycerol-3-phosphate acyltransferase (C16:0), EC 2.3.1.15
   Glycerol 3-phosphate + Palmitoyl-ACP (n-C16:0ACP) → 1-hexadecanoyl-sn-glycerol 3-phosphate + acyl carrier protein  (cytosol)
   Genes: ACINIS116_RS07330

47. palmitoyl-1-acylglycerol-3-phosphate O-acyltransferase, EC 2.3.1.51
   1-hexadecanoyl-sn-glycerol 3-phosphate + Palmitoyl-CoA (n-C16:0CoA) → CoA + 1,2-dihexadecanoyl-sn-glycerol 3-phosphate  (cytosol)
   Genes: ACINIS116_RS12580 or ACINIS116_RS17750

48. CDP-diacylglycerol synthetase (n-C16:0), EC 2.7.7.41
   CTP + H+ + 1,2-dihexadecanoyl-sn-glycerol 3-phosphate → CDP-1,2-dihexadecanoylglycerol + Diphosphate  (cytosol)
   Genes: ACINIS116_RS13125

49. Phosphatidylglycerol synthase (n-C16:0), EC 2.7.8.5
   CDP-1,2-dihexadecanoylglycerol + Glycerol 3-phosphate → CMP + H+ + Phosphatidylglycerophosphate (dihexadecanoyl, n-C16:0)  (cytosol)
   Genes: ACINIS116_RS17930

50. phosphatidylglycerol phosphate phosphatase (n-C16:0), EC 3.1.3.27
   H2O + Phosphatidylglycerophosphate (dihexadecanoyl, n-C16:0) → Phosphatidylglycerol (dihexadecanoyl, n-C16:0) + phosphate  (cytosol)
   Genes: ACINIS116_RS0103970

51. Phosphatidylserine syntase (n-C16:0), EC 2.7.8.8
   CDP-1,2-dihexadecanoylglycerol + L-serine → CMP + H+ + phosphatidylserine (dihexadecanoyl, n-C16:0)  (cytosol)
   Genes: ACINIS116_RS06950

52. Phosphatidylserine decarboxylase (n-C16:0), EC 4.1.1.65
   H+ + phosphatidylserine (dihexadecanoyl, n-C16:0) → CO2 + phosphatidylethanolamine (dihexadecanoyl, n-C16:0)  (cytosol)
   Genes: ACINIS116_RS08770

53. 1-hexadecanoyl-sn-glycerol 3-phosphate O-acyltransferase (n-C16:0), EC 2.3.1.51
   1-hexadecanoyl-sn-glycerol 3-phosphate + Palmitoyl-ACP (n-C16:0ACP) → acyl carrier protein + 1,2-dihexadecanoyl-sn-glycerol 3-phosphate  (cytosol)
   Genes: ACINIS116_RS17750 or ACINIS116_RS12580

54. Lysophospholipase L1 (2-acylglycerophosphotidate, n-C16:0), EC 3.1.1.5
   1-hexadecanoyl-sn-glycerol 3-phosphate + H2O → Glycerol 3-phosphate + H+ + Hexadecanoate (n-C16:0)  (cytosol)
   Genes: ACINIS116_RS15210 or ACINIS116_RS14715 or ACINIS116_RS13645 or ACINIS116_RS13365

55. glycerol-3-phosphate acyltransferase (C16:1), EC 2.3.1.15
   Glycerol 3-phosphate + cis-hexadec-9-enoyl-[acyl-carrier protein] (n-C16:1) → 1-hexadec-9-enoyl-sn-glycerol 3-phosphate + acyl carrier protein  (cytosol)
   Genes: ACINIS116_RS07330

56. 1-hexadec-7-enoyl-sn-glycerol 3-phosphate O-acyltransferase (n-C16:1), EC 2.3.1.51
   1-hexadec-9-enoyl-sn-glycerol 3-phosphate + cis-hexadec-9-enoyl-[acyl-carrier protein] (n-C16:1) → acyl carrier protein + 1,2-dihexadec-9-enoyl-sn-glycerol 3-phosphate  (cytosol)
   Genes: ACINIS116_RS12580 or ACINIS116_RS17750

57. CDP-diacylglycerol synthetase (n-C16:1), EC 2.7.7.41
   CTP + H+ + 1,2-dihexadec-9-enoyl-sn-glycerol 3-phosphate → CDP-1,2-dihexadec-9-enoylglycerol + Diphosphate  (cytosol)
   Genes: ACINIS116_RS13125

58. Phosphatidylglycerol synthase (n-C16:1), EC 2.7.8.5
   CDP-1,2-dihexadec-9-enoylglycerol + Glycerol 3-phosphate → CMP + H+ + Phosphatidylglycerophosphate (dihexadec-9-enoyl, n-C16:1)  (cytosol)
   Genes: ACINIS116_RS17930

59. phosphatidylglycerol phosphate phosphatase (n-C16:1), EC 3.1.3.27
   H2O + Phosphatidylglycerophosphate (dihexadec-9-enoyl, n-C16:1) → Phosphatidylglycerol (dihexadec-9-enoyl, n-C16:1) + phosphate  (cytosol)
   Genes: ACINIS116_RS0103970

60. Phosphatidylserine syntase (n-C16:1), EC 2.7.8.8
   CDP-1,2-dihexadec-9-enoylglycerol + L-serine → CMP + H+ + phosphatidylserine (dihexadec-9-enoyl, n-C16:1)  (cytosol)
   Genes: ACINIS116_RS06950

61. Phosphatidylserine decarboxylase (n-C16:1), EC 4.1.1.65
   H+ + phosphatidylserine (dihexadec-9-enoyl, n-C16:1) → CO2 + phosphatidylethanolamine (dihexadec-9enoyl, n-C16:1)  (cytosol)
   Genes: ACINIS116_RS08770

62. Lysophospholipase L1 (2-acylglycerophosphotidate, n-C16:1), EC 3.1.1.5
   1-hexadec-9-enoyl-sn-glycerol 3-phosphate + H2O → Glycerol 3-phosphate + H+ + Hexadecenoate (n-C16:1)  (cytosol)
   Genes: ACINIS116_RS13365 or ACINIS116_RS14715 or ACINIS116_RS13645 or ACINIS116_RS15210

63. glycerol-3-phosphate acyltransferase (C18:0), EC 2.3.1.15
   Glycerol 3-phosphate + Octadecanoyl-ACP (n-C18:0ACP) → 1-octadecanoyl-sn-glycerol 3-phosphate + acyl carrier protein  (cytosol)
   Genes: ACINIS116_RS07330

64. stearoyl-1-acylglycerol-3-phosphate O-acyltransferase, EC 2.3.1.51
   1-octadecanoyl-sn-glycerol 3-phosphate + Stearoyl-CoA (n-C18:0CoA) → CoA + 1,2-dioctadecanoyl-sn-glycerol 3-phosphate  (cytosol)
   Genes: ACINIS116_RS17750 or ACINIS116_RS12580

65. CDP-diacylglycerol synthetase (n-C18:0), EC 2.7.7.41
   CTP + H+ + 1,2-dioctadecanoyl-sn-glycerol 3-phosphate → CDP-1,2-dioctadecanoylglycerol + Diphosphate  (cytosol)
   Genes: ACINIS116_RS13125

66. Phosphatidylglycerol synthase (n-C18:0), EC 2.7.8.5
   CDP-1,2-dioctadecanoylglycerol + Glycerol 3-phosphate → CMP + H+ + Phosphatidylglycerophosphate (dioctadecanoyl, n-C18:0)  (cytosol)
   Genes: ACINIS116_RS17930

67. phosphatidylglycerol phosphate phosphatase (n-C18:0), EC 3.1.3.27
   H2O + Phosphatidylglycerophosphate (dioctadecanoyl, n-C18:0) → Phosphatidylglycerol (dioctadecanoyl, n-C18:0) + phosphate  (cytosol)
   Genes: ACINIS116_RS0103970

68. Phosphatidylserine syntase (n-C18:0), EC 2.7.8.8
   CDP-1,2-dioctadecanoylglycerol + L-serine → CMP + H+ + phosphatidylserine (dioctadecanoyl, n-C18:0)  (cytosol)
   Genes: ACINIS116_RS06950

69. Phosphatidylserine decarboxylase (n-C18:0), EC 4.1.1.65
   H+ + phosphatidylserine (dioctadecanoyl, n-C18:0) → CO2 + phosphatidylethanolamine (dioctadecanoyl, n-C18:0)  (cytosol)
   Genes: ACINIS116_RS08770

70. 1-octadecanoyl-sn-glycerol 3-phosphate O-acyltransferase (n-C18:0), EC 2.3.1.51
   1-octadecanoyl-sn-glycerol 3-phosphate + Octadecanoyl-ACP (n-C18:0ACP) → acyl carrier protein + 1,2-dioctadecanoyl-sn-glycerol 3-phosphate  (cytosol)
   Genes: ACINIS116_RS12580 or ACINIS116_RS17750

71. Lysophospholipase L1 (2-acylglycerophosphotidate, n-C18:0), EC 3.1.1.5
   1-octadecanoyl-sn-glycerol 3-phosphate + H2O → Glycerol 3-phosphate + H+ + octadecanoate (n-C18:0)  (cytosol)
   Genes: ACINIS116_RS13365 or ACINIS116_RS14715 or ACINIS116_RS13645 or ACINIS116_RS15210

72. glycerol-3-phosphate acyltransferase (C18:1), EC 2.3.1.15
   Glycerol 3-phosphate + cis-octadec-11-enoyl-[acyl-carrier protein] (n-C18:1) → 1-octadec-11-enoyl-sn-glycerol 3-phosphate + acyl carrier protein  (cytosol)
   Genes: ACINIS116_RS07330

73. 1-octadec-7-enoyl-sn-glycerol 3-phosphate O-acyltransferase (n-C18:1), EC 2.3.1.51
   1-octadec-11-enoyl-sn-glycerol 3-phosphate + cis-octadec-11-enoyl-[acyl-carrier protein] (n-C18:1) → acyl carrier protein + 1,2-dioctadec-11-enoyl-sn-glycerol 3-phosphate  (cytosol)
   Genes: ACINIS116_RS12580 or ACINIS116_RS17750

74. CDP-diacylglycerol synthetase (n-C18:1), EC 2.7.7.41
   CTP + H+ + 1,2-dioctadec-11-enoyl-sn-glycerol 3-phosphate → CDP-1,2-dioctadec-11-enoylglycerol + Diphosphate  (cytosol)
   Genes: ACINIS116_RS13125

75. Phosphatidylglycerol synthase (n-C18:1), EC 2.7.8.5
   CDP-1,2-dioctadec-11-enoylglycerol + Glycerol 3-phosphate → CMP + H+ + Phosphatidylglycerophosphate (dioctadec-11-enoyl, n-C18:1)  (cytosol)
   Genes: ACINIS116_RS17930

76. phosphatidylglycerol phosphate phosphatase (n-C18:1), EC 3.1.3.27
   H2O + Phosphatidylglycerophosphate (dioctadec-11-enoyl, n-C18:1) → Phosphatidylglycerol (dioctadec-11-enoyl, n-C18:1) + phosphate  (cytosol)
   Genes: ACINIS116_RS0103970

77. Phosphatidylserine syntase (n-C18:1), EC 2.7.8.8
   CDP-1,2-dioctadec-11-enoylglycerol + L-serine → CMP + H+ + phosphatidylserine (dioctadec-11-enoyl, n-C18:1)  (cytosol)
   Genes: ACINIS116_RS06950

78. Phosphatidylserine decarboxylase (n-C18:1), EC 4.1.1.65
   H+ + phosphatidylserine (dioctadec-11-enoyl, n-C18:1) → CO2 + phosphatidylethanolamine (dioctadec-11-enoyl, n-C18:1)  (cytosol)
   Genes: ACINIS116_RS08770

79. Lysophospholipase L1 (2-acylglycerophosphotidate, n-C18:1), EC 3.1.1.5
   1-octadec-11-enoyl-sn-glycerol 3-phosphate + H2O → Glycerol 3-phosphate + H+ + octadecenoate (n-C18:1)  (cytosol)
   Genes: ACINIS116_RS15210 or ACINIS116_RS13645 or ACINIS116_RS14715 or ACINIS116_RS13365

80. anteisopentadecanoyl-glycerol-3-phosphate O-acyltransferase, EC 2.3.1.15
   fa4coa,Anteiso-C15:0 CoA Anteisopentadecanoyl-CoA + Glycerol 3-phosphate + H+ → 1-anteisopentadecanoyl-sn-glycerol 3-phosphate (12-methyl-tetradecanoyl, anteiso-C15) + CoA  (cytosol)
   Genes: ACINIS116_RS07330

81. anteisopentadecanoyl-1-acylglycerol-3-phosphate O-acyltransferase, EC 2.3.1.51
   1-anteisopentadecanoyl-sn-glycerol 3-phosphate (12-methyl-tetradecanoyl, anteiso-C15) + fa4coa,Anteiso-C15:0 CoA Anteisopentadecanoyl-CoA → CoA + H+ + 1,2-dianteisopentadecanoyl-sn-glycerol 3-phosphate (12-methyl-tetradecanoyl, anteiso-C15)  (cytosol)
   Genes: ACINIS116_RS17750 or ACINIS116_RS12580

82. anteisopentadecanoyl-phosphatidate cytidylyltransferase, EC 2.7.7.41
   CTP + H+ + 1,2-dianteisopentadecanoyl-sn-glycerol 3-phosphate (12-methyl-tetradecanoyl, anteiso-C15) → CDP-1,2-dianteisopentadecanoylglycerol (12-methyl-tetradecanoyl, anteiso-C15) + Diphosphate  (cytosol)
   Genes: ACINIS116_RS13125

83. anteisopentadecanoyl-CDPdiacylglycerolsn-glycerol-3-phosphate 3-phosphatidyltransferase, EC 2.7.8.5
   CDP-1,2-dianteisopentadecanoylglycerol (12-methyl-tetradecanoyl, anteiso-C15) + Glycerol 3-phosphate → CMP + H+ + Phosphatidylglycerophosphate (12-methyl-tetradecanoyl, anteiso-C15)  (cytosol)
   Genes: ACINIS116_RS17930

84. anteisopentadecanoyl-Phosphatidylglycerophosphate phosphohydrolase, EC 3.1.3.27
   H2O + Phosphatidylglycerophosphate (12-methyl-tetradecanoyl, anteiso-C15) → Phosphatidylglycerol (12-methyl-tetradecanoyl, anteiso-C15) + phosphate  (cytosol)
   Genes: ACINIS116_RS0103970

85. anteisopentadecanoyl-CDPdiacylglycerol-serine O-phosphatidyltransferase, EC 2.7.8.8
   CDP-1,2-dianteisopentadecanoylglycerol (12-methyl-tetradecanoyl, anteiso-C15) + L-serine → CMP + H+ + Phosphatidylserine (12-methyl-tetradecanoyl, anteiso-C15)  (cytosol)
   Genes: ACINIS116_RS06950

86. anteisopentadecanoyl-phosphatidylserine decarboxylase, EC 4.1.1.65
   H+ + Phosphatidylserine (12-methyl-tetradecanoyl, anteiso-C15) → CO2 + Phosphatidylethanolamine (12-methyl-tetradecanoyl, anteiso-C15)  (cytosol)
   Genes: ACINIS116_RS08770

87. anteisoheptadecanoyl-glycerol-3-phosphate O-acyltransferase, EC 2.3.1.15
   fa12coa,Anteiso-C17:0 CoA Anteisoheptadecanoyl-CoA + Glycerol 3-phosphate → 1-anteisoheptadecanoyl-sn-glycerol 3-phosphate (14-methyl-hexadecanoyl, anteiso-C17) + CoA  (cytosol)
   Genes: ACINIS116_RS07330

88. anteisoheptadecanoyl-1-acylglycerol-3-phosphate O-acyltransferase, EC 2.3.1.51
   1-anteisoheptadecanoyl-sn-glycerol 3-phosphate (14-methyl-hexadecanoyl, anteiso-C17) + fa12coa,Anteiso-C17:0 CoA Anteisoheptadecanoyl-CoA → CoA + 1,2-dianteisoheptadecanoyl-sn-glycerol 3-phosphate (14-methyl-hexadecanoyl, anteiso-C17)  (cytosol)
   Genes: ACINIS116_RS17750 or ACINIS116_RS12580

89. anteisoheptadecanoyl-phosphatidate cytidylyltransferase, EC 2.7.7.41
   CTP + H+ + 1,2-dianteisoheptadecanoyl-sn-glycerol 3-phosphate (14-methyl-hexadecanoyl, anteiso-C17) → CDP-1,2-dianteisoheptadecanoylglycerol (14-methyl-hexadecanoyl, anteiso-C17) + Diphosphate  (cytosol)
   Genes: ACINIS116_RS13125

90. anteisoheptadecanoyl-CDPdiacylglycerolsn-glycerol-3-phosphate 3-phosphatidyltransferase, EC 2.7.8.5
   CDP-1,2-dianteisoheptadecanoylglycerol (14-methyl-hexadecanoyl, anteiso-C17) + Glycerol 3-phosphate → CMP + H+ + Phosphatidylglycerophosphate (14-methyl-hexadecanoyl, anteiso-C17)  (cytosol)
   Genes: ACINIS116_RS17930

91. anteisoheptadecanoyl-Phosphatidylglycerophosphate phosphohydrolase, EC 3.1.3.27
   H2O + Phosphatidylglycerophosphate (14-methyl-hexadecanoyl, anteiso-C17) → Phosphatidylglycerol (14-methyl-hexadecanoyl, anteiso-C17) + phosphate  (cytosol)
   Genes: ACINIS116_RS0103970

92. anteisoheptadecanoyl-CDPdiacylglycerol-serine O-phosphatidyltransferase, EC 2.7.8.8
   CDP-1,2-dianteisoheptadecanoylglycerol (14-methyl-hexadecanoyl, anteiso-C17) + L-serine → CMP + H+ + Phosphatidylserine (14-methyl-hexadecanoyl, anteiso-C17)  (cytosol)
   Genes: ACINIS116_RS06950

93. anteisoheptadecanoyl-phosphatidylserine decarboxylase, EC 4.1.1.65
   H+ + Phosphatidylserine (14-methyl-hexadecanoyl, anteiso-C17) → CO2 + Phosphatidylethanolamine (14-methyl-hexadecanoyl, anteiso-C17)  (cytosol)
   Genes: ACINIS116_RS08770

94. isotetradecanoyl-glycerol-3-phosphate O-acyltransferase, EC 2.3.1.15
   Glycerol 3-phosphate + H+ + fa1coa,Iso-C14:0 CoA Isotetradecanoyl-CoA → 1-isotetradecanoyl-sn-glycerol 3-phosphate (12-methyl-tridecanoyl, iso-C14) + CoA  (cytosol)
   Genes: ACINIS116_RS07330

95. isotetradecanoyl-1-acylglycerol-3-phosphate O-acyltransferase, EC 2.3.1.51
   1-isotetradecanoyl-sn-glycerol 3-phosphate (12-methyl-tridecanoyl, iso-C14) + fa1coa,Iso-C14:0 CoA Isotetradecanoyl-CoA → CoA + H+ + 1,2-diisotetradecanoyl-sn-glycerol 3-phosphate (12-methyl-tridecanoyl, iso-C14)  (cytosol)
   Genes: ACINIS116_RS17750 or ACINIS116_RS12580